Marinobacter-adhaerens-HP15-LB (27410/course-materials): Glycine and Serine Metabolism
Organism: Marinobacter adhaerens HP15
7 reactions and 8 genes.
The model file names no subsystems; reactions are grouped by the subsystem or pathway that their identifiers have in BiGG, VMH, KEGG or MetaCyc, so a group may be only a fragment of its pathway.

1. D-serine dehydrogenase
   NADP+ + D-Serine ⇌ 2-Aminomalonate semialdehyde + H+ + NADPH  (cytosol)
   Genes: KQ249_RS08540 [WP_041645030_1]

2. L-serine dehydrogenase, EC 1.1.1.276
   NADP+ + L-Serine ⇌ 2-Aminomalonate semialdehyde + H+ + NADPH  (cytosol)
   Genes: KQ249_RS17735 [WP_014577995_1] or KQ249_RS08540 [WP_041645030_1]

3. Phosphoglycerate dehydrogenase, EC 1.1.1.95
   3-Phospho-D-glycerate + NAD+ → 3-Phosphohydroxypyruvate + H+ + NADH  (cytosol)
   Genes: serA [WP_008174043_1]

4. Phosphoserine transaminase, EC 2.6.1.52
   3-Phosphohydroxypyruvate + L-Glutamate → 2-Oxoglutarate + O-Phospho-L-serine  (cytosol)
   Genes: serC [WP_041645155_1]

5. Phosphoserine phosphatase (L-serine), EC 3.1.3.3
   H2O + O-Phospho-L-serine → Phosphate + L-Serine  (cytosol)
   Genes: yrfG [WP_008175670_1] or KQ249_RS06430 [WP_014576017_1] or serB [WP_014577810_1]

6. Glycine hydroxymethyltransferase, reversible, EC 2.1.2.1
   L-Serine + 5,6,7,8-Tetrahydrofolate ⇌ Glycine + H2O + 5,10-Methylenetetrahydrofolate  (cytosol)
   Genes: glyA [WP_014576041_1]

7. Glycine C-acetyltransferase, EC 2.3.1.37
   Acetyl-CoA + Glycine ⇌ L-2-Amino-3-oxobutanoate + CoA  (cytosol)